v4.1.2 (Halion1/dFBA-Y.lipo): genome-scale metabolic model of Yarrowia lipolytica
File iYali-tidy W29 strain 2.xml in the GitHub repository Halion1/dFBA-Y.lipo.

The model has 1960 reactions, 1698 metabolites and 850 genes. Metabolites by compartment: cytoplasm 588, mitochondrion 287, extracellular 167, peroxisome 126, endoplasmic reticulum membrane 103, endoplasmic reticulum 89, lipid particle 85, Golgi 71, cell envelope 49, nucleus 46, mitochondrial membrane 36, vacuole 18, vacuolar membrane 17, Golgi membrane 16.

Subsystems (reactions, genes):
- Reactions with no subsystem: 692, 183
- Biosynthesis of secondary metabolites: 401, 246
- Biosynthesis of antibiotics: 279, 200
- Exchange and demand reactions: 160, 0
- Biosynthesis of amino acids: 138, 97
- Fatty acid metabolism: 106, 33
- Carbon metabolism: 102, 98
- Purine metabolism: 85, 52
- Peroxisome: 83, 24
- Fatty acid degradation: 81, 25
- Sphingolipid metabolism: 80, 10
- Biosynthesis of unsaturated fatty acids: 79, 17
- Pyrimidine metabolism: 77, 29
- Gluconeogenesis: 68, 49
- Glycolysis: 68, 49
- Valine, leucine and isoleucine degradation: 55, 26
- 2-Oxocarboxylic acid metabolism: 54, 30
- Cysteine and methionine metabolism: 52, 35
- Inositol phosphate metabolism: 51, 18
- Pyruvate metabolism: 50, 47
- Glycerophospholipid metabolism: 46, 30
- Glycine, serine and threonine metabolism: 42, 33
- Fatty acid elongation: 42, 7
- Terpenoid backbone biosynthesis: 36, 15
- Aminoacyl-tRNA biosynthesis: 36, 35
- Phenylalanine, tyrosine and tryptophan biosynthesis: 35, 20
- Glyoxylate and dicarboxylate metabolism: 35, 41
- Arginine and proline metabolism: 33, 19
- Tyrosine metabolism: 33, 18
- Citrate cycle (TCA cycle): 33, 31
- Fatty acid biosynthesis: 32, 15
- Glycerolipid metabolism: 31, 29
- Alanine, aspartate and glutamate metabolism: 30, 21
- Nicotinate and nicotinamide metabolism: 30, 20
- One carbon pool by folate: 29, 17
- Pantothenate and CoA biosynthesis: 25, 17
- Tryptophan metabolism: 25, 24
- Phosphatidylinositol signaling system: 25, 8
- Steroid biosynthesis: 25, 19
- Propanoate metabolism: 23, 28
- Amino sugar and nucleotide sugar metabolism: 23, 26
- Glutathione metabolism: 23, 21
- Valine, leucine and isoleucine biosynthesis: 22, 11
- Arginine biosynthesis: 22, 15
- Pentose phosphate pathway: 21, 20
- Histidine metabolism: 20, 11
- Starch and sucrose metabolism: 19, 26
- Phenylalanine metabolism: 19, 12
- beta-Alanine metabolism: 19, 11
- Fructose and mannose metabolism: 19, 15
- Lysine degradation: 18, 18
- Sulfur metabolism: 16, 35
- Lysine biosynthesis: 16, 13
- Oxidative phosphorylation: 16, 64
- Autophagy - yeast: 15, 6
- Pentose and glucuronate interconversions: 15, 23
- Porphyrin and chlorophyll metabolism: 14, 13
- Thiamine metabolism: 13, 7
- Galactose metabolism: 13, 10
- Model specific: 12, 0
- Riboflavin metabolism: 12, 9
- Folate biosynthesis: 12, 8
- Alkane metabolism: 12, 13
- Selenocompound metabolism: 11, 11
- Biotin metabolism: 11, 12
- Ubiquinone and other terpenoid-quinone biosynthesis: 10, 11
- ABC transporters: 10, 2
- Butanoate metabolism: 9, 8
- Vitamin B6 metabolism: 8, 4
- Glycosylphosphatidylinositol (GPI)-anchor biosynthesis: 7, 9
- Transport, ER membrane to vacuolar membrane: 7, 0
- Transport, ER membrane to cell envelope: 7, 0
- Transport, extracellular: 7, 2
- MAPK signaling pathway - yeast: 6, 15
- Synthesis and degradation of ketone bodies: 6, 5
- Transport, ER membrane to lipid particle: 6, 0
- Longevity regulating pathway - multiple species: 5, 7
- Meiosis - yeast: 5, 4
- Transport, ER membrane to Golgi membrane: 5, 0
- Nitrogen metabolism: 4, 4
- Transport, ER membrane to mitochondrial membrane: 4, 0
- C5-Branched dibasic acid metabolism: 3, 3
- Monobactam biosynthesis: 3, 3
- N-Glycan biosynthesis: 3, 3
- RNA degradation: 3, 2
- Taurine and hypotaurine metabolism: 3, 3
- Sesquiterpenoid and triterpenoid biosynthesis: 3, 2
- Transport, ER membrane: 3, 0
- Transport, lipid particle: 3, 0
- Atrazine degradation: 2, 3
- Other types of O-glycan biosynthesis: 2, 7
- Various types of N-glycan biosynthesis: 2, 5
- Phosphonate and phosphinate metabolism: 2, 2
- Carbapenem biosynthesis: 2, 2
- Phagosome: 2, 13
- AGE-RAGE signaling pathway in diabetic complications: 2, 1
- Transport, envelope: 2, 0
- Transport, nucleus: 2, 0
- Transport, mitochondrial membrane: 2, 0
- Transport, peroxisome: 2, 3
- Cell cycle - yeast: 1, 1
- Mannose type O-glycan biosynthesis: 1, 3
- Sulfur relay system: 1, 2
- Transport, vacuolar membrane: 1, 0
- Transport, ER membrane to nucleus: 1, 0
- Transport, mitochondrion: 1, 0

Biomass reaction Biomass production: 0.0757 AMP + 86.7881 ATP + 0.4068 chitin + 0.0578 CMP + 0.0383 dAMP + 0.0377 dCMP + 0.0377 dGMP + 0.0383 dTMP + 0.093 GMP + 0.0032 trehalose + 0.0623 UMP + 0.4415 (1-3)-beta-D-glucan + 0.1104 mannan + protein + lipids => 86.7881 ADP + 86.7881 phosphate + biomass